Pathway: Microbial metabolism in diverse environments - Hyperoodon ampullatus (northern bottlenose whale)
KEGG pathway hamp01120
Organism: Hyperoodon ampullatus (northern bottlenose whale)
The steps and any description are KEGG's general ones. This genome's genes are matched to them by orthology.
Only part of this genome's gene assignments is listed here.
Class: Pathway map

Pentose phosphate pathway, oxidative phase, glucose-6P => ribulose-5P (module M00006, partly present):
1) beta-D-Glucose 6-phosphate <=> D-Glucono-1,5-lactone 6-phosphate. Reaction R02736 or R10907.
2) D-Glucono-1,5-lactone 6-phosphate <=> 6-Phospho-D-gluconate. Reaction R02035.
3) 6-Phospho-D-gluconate <=> D-Ribulose 5-phosphate. 6-Phospho-D-gluconate + NADP+ <=> D-Ribulose 5-phosphate + CO2 + NADPH + H+ (R01528, EC 1.1.1.44). Catalysed by 6-phosphogluconate dehydrogenase: PGD (307047733). Alternatively: 6-Phospho-D-gluconate + NAD+ <=> D-Ribulose 5-phosphate + CO2 + NADH + H+ (R10221, EC 1.1.1.343). Catalysed by 6-phosphogluconate dehydrogenase: PGD.

Further reactions:
* Acetyl-CoA <=> Malonyl-CoA. ATP + Acetyl-CoA + HCO3- <=> ADP + Orthophosphate + Malonyl-CoA (R00742, EC 6.4.1.2). Catalysed by acetyl-CoA carboxylase / biotin carboxylase 2: ACACB (307062238).
* 3-Hydroxypropionyl-CoA <=> Propenoyl-CoA. 3-Hydroxypropionyl-CoA <=> Propenoyl-CoA + H2O (R03045, EC 4.2.1.17). Catalysed by enoyl-CoA hydratase: ECHS1 (307062521); enoyl-CoA hydratase / 3-hydroxyacyl-CoA dehydrogenase / 3,2-trans-enoyl-CoA isomerase: EHHADH (307053596); enoyl-CoA hydratase / long-chain 3-hydroxyacyl-CoA dehydrogenase: HADHA (307064524).
* Propanoyl-CoA <=> (S)-Methylmalonyl-CoA. ATP + Propanoyl-CoA + HCO3- <=> ADP + Orthophosphate + (S)-Methylmalonyl-CoA (R01859, EC 6.4.1.3). Catalysed by propionyl-CoA carboxylase alpha subunit: PCCA (307065126); propionyl-CoA carboxylase beta subunit: PCCB (307053179).
* (R)-Methylmalonyl-CoA <=> Succinyl-CoA (R00833, EC 5.4.99.2). Catalysed by methylmalonyl-CoA mutase: MMUT (307059697).
* Succinate <=> Fumarate. Quinone + Succinate <=> Hydroquinone + Fumarate (R02164, EC 1.3.5.1). Catalysed by succinate dehydrogenase (ubiquinone) cytochrome b560 subunit: LOC307050199 (307050199).
* Fumarate <=> (S)-Malate. (S)-Malate <=> Fumarate + H2O (R01082, EC 4.2.1.2). Catalysed by fumarate hydratase, class II: FH (307069531).
* Crotonoyl-CoA <=> (S)-3-Hydroxybutanoyl-CoA. (S)-3-Hydroxybutanoyl-CoA <=> Crotonoyl-CoA + H2O (R03026, EC 4.2.1.17). Catalysed by enoyl-CoA hydratase: ECHS1; enoyl-CoA hydratase / 3-hydroxyacyl-CoA dehydrogenase / 3,2-trans-enoyl-CoA isomerase: EHHADH; enoyl-CoA hydratase / long-chain 3-hydroxyacyl-CoA dehydrogenase: HADHA.
* (S)-3-Hydroxybutanoyl-CoA <=> Acetoacetyl-CoA. (S)-3-Hydroxybutanoyl-CoA + NAD+ <=> Acetoacetyl-CoA + NADH + H+ (R01975, EC 1.1.1.35). Catalysed by enoyl-CoA hydratase / 3-hydroxyacyl-CoA dehydrogenase / 3,2-trans-enoyl-CoA isomerase: EHHADH.
* Pyruvate <=> Oxaloacetate. ATP + Pyruvate + HCO3- <=> ADP + Orthophosphate + Oxaloacetate (R00344, EC 6.4.1.1). Catalysed by pyruvate carboxylase: PC (307055898).
* Oxaloacetate <=> (S)-Malate. (S)-Malate + NAD+ <=> Oxaloacetate + NADH + H+ (R00342, EC 1.1.1.37). Catalysed by malate dehydrogenase: MDH2 (307063203).
* Isocitrate <=> cis-Aconitate. Isocitrate <=> cis-Aconitate + H2O (R01900, EC 4.2.1.3). Catalysed by aconitate hydratase: ACO1 (307054125), ACO2 (307060980).
* cis-Aconitate <=> Citrate. Citrate <=> cis-Aconitate + H2O (R01325, EC 4.2.1.3). Catalysed by aconitate hydratase: ACO1, ACO2.
* Citrate <=> Acetyl-CoA. ATP + Citrate + CoA <=> ADP + Orthophosphate + Acetyl-CoA + Oxaloacetate (R00352, EC 2.3.3.8). Catalysed by ATP citrate (pro-S)-lyase: ACLY (307068494).
* 2-Oxoglutarate <=> L-Glutamate. L-Glutamate + NADP+ + H2O <=> 2-Oxoglutarate + Ammonia + NADPH + H+ (R00248, EC 1.4.1.3). Catalysed by glutamate dehydrogenase (NAD(P)+): GLUD1 (307058242).
* 3-Phospho-D-glyceroyl phosphate <=> D-Glyceraldehyde 3-phosphate. D-Glyceraldehyde 3-phosphate + Orthophosphate + NAD+ <=> 3-Phospho-D-glyceroyl phosphate + NADH + H+ (R01061, EC 1.2.1.12). Catalysed by glyceraldehyde 3-phosphate dehydrogenase (phosphorylating): GAPDH (307059925).
* D-Glyceraldehyde 3-phosphate <=> Glycerone phosphate (R01015, EC 5.3.1.1). Catalysed by triosephosphate isomerase (TIM): LOC307054527 (307054527), TPI1 (307060145).
* D-Glyceraldehyde 3-phosphate + Glycerone phosphate <=> D-Fructose 1,6-bisphosphate. D-Fructose 1,6-bisphosphate <=> Glycerone phosphate + D-Glyceraldehyde 3-phosphate (R01068, EC 4.1.2.13). Catalysed by fructose-bisphosphate aldolase, class I: ALDOB (307054717), ALDOA (307063401), ALDOC (307067320).
* D-Erythrose 4-phosphate + Glycerone phosphate <=> Sedoheptulose 1,7-bisphosphate. Sedoheptulose 1,7-bisphosphate <=> Glycerone phosphate + D-Erythrose 4-phosphate (R01829, EC 4.1.2.13). Catalysed by fructose-bisphosphate aldolase, class I: ALDOB, ALDOA, ALDOC.
* L-2-Aminoadipate <=> 2-Oxoadipate. L-2-Aminoadipate + 2-Oxoglutarate <=> 2-Oxoadipate + L-Glutamate (R01939, EC 2.6.1.39). Catalysed by kynurenine/2-aminoadipate aminotransferase: LOC307054136 (307054136), AADAT (307054137).
* L-Serine <=> Hydroxypyruvate. L-Serine + Glyoxylate <=> Hydroxypyruvate + Glycine (R00588, EC 2.6.1.45). Catalysed by alanine-glyoxylate transaminase / serine-glyoxylate transaminase / serine-pyruvate transaminase: AGXT (307057278).
* Hydroxypyruvate <=> D-Glycerate. D-Glycerate + NAD+ <=> Hydroxypyruvate + NADH + H+ (R01388, EC 1.1.1.81). Catalysed by glyoxylate/hydroxypyruvate reductase: GRHPR (307054183).
* 5-Carboxy-2-pentenoyl-CoA <=> (3S)-3-Hydroxyadipyl-CoA. 5-Carboxy-2-pentenoyl-CoA + H2O <=> (3S)-3-Hydroxyadipyl-CoA (R06942, EC 4.2.1.17). Catalysed by enoyl-CoA hydratase: ECHS1; enoyl-CoA hydratase / 3-hydroxyacyl-CoA dehydrogenase / 3,2-trans-enoyl-CoA isomerase: EHHADH; enoyl-CoA hydratase / long-chain 3-hydroxyacyl-CoA dehydrogenase: HADHA.
* (3S)-3-Hydroxyadipyl-CoA <=> 3-Oxoadipyl-CoA. (3S)-3-Hydroxyadipyl-CoA + NAD+ <=> 3-Oxoadipyl-CoA + NADH + H+ (R06941, EC 1.1.1.35). Catalysed by enoyl-CoA hydratase / 3-hydroxyacyl-CoA dehydrogenase / 3,2-trans-enoyl-CoA isomerase: EHHADH.
* Oxaloacetate <=> L-Aspartate. L-Aspartate + 2-Oxoglutarate <=> Oxaloacetate + L-Glutamate (R00355, EC 2.6.1.1). Catalysed by aspartate aminotransferase, mitochondrial: GOT2 (307067103).
* Acetate <=> Acetyl-CoA. ATP + Acetate + CoA <=> AMP + Diphosphate + Acetyl-CoA (R00235, EC 6.2.1.1). Catalysed by acetyl-CoA synthetase: ACSS1 (307062847), ACSS2 (307063788).
* (2R)-3-Sulfolactate <=> 3-Sulfopyruvate. (2R)-3-Sulfolactate + NAD+ <=> 3-Sulfopyruvate + NADH + H+ (R07136, EC 1.1.1.37). Catalysed by malate dehydrogenase: MDH2.
* Glycerone <=> Glycerone phosphate. ATP + Glycerone <=> ADP + Glycerone phosphate (R01011, EC 2.7.1.29). Catalysed by triose/dihydroxyacetone kinase / FAD-AMP lyase (cyclizing): TKFC (307055760).
* D-Fructose 6-phosphate <=> D-Fructose 1,6-bisphosphate. ATP + D-Fructose 6-phosphate <=> ADP + D-Fructose 1,6-bisphosphate (R00756, EC 2.7.1.11). Catalysed by 6-phosphofructokinase 1: PFKP (307050005), PFKL (307053362), PFKM (307060534).
* Acetaldehyde <=> Acetate. Acetaldehyde + NAD+ + H2O <=> Acetate + NADH + H+ (R00710, EC 1.2.1.3). Catalysed by aldehyde dehydrogenase family 9 member A1: ALDH9A1 (307049184).
* Glycolate <=> Glyoxylate. Glycolate + NADP+ <=> Glyoxylate + NADPH + H+ (R00465, EC 1.1.1.79). Catalysed by glyoxylate/hydroxypyruvate reductase: GRHPR.
* Succinate <=> Succinyl-CoA. ITP + Succinate + CoA <=> IDP + Orthophosphate + Succinyl-CoA (R00727, EC 6.2.1.4). Catalysed by succinyl-CoA synthetase alpha subunit: SUCLG1 (307064842); succinyl-CoA synthetase beta subunit: SUCLG2 (307059504), SUCLA2 (307064870).
* Fumarate + Acetoacetate <=> 4-Fumarylacetoacetate. Acetoacetate + Fumarate <=> 4-Fumarylacetoacetate + H2O (R01364, EC 3.7.1.2). Catalysed by fumarylacetoacetase: FAH (307049940).
* Pyruvate <=> Phosphoenolpyruvate. ATP + Pyruvate <=> ADP + Phosphoenolpyruvate (R00200, EC 2.7.1.40). Catalysed by pyruvate kinase: PKM (307050357).
* Pyruvate <=> Acetyl-CoA. Pyruvate + CoA + NAD+ <=> Acetyl-CoA + CO2 + NADH + H+ (R00209, EC 1.2.1.104). Catalysed by pyruvate dehydrogenase E1 component subunit beta: PDHB (307059573); dihydrolipoyl dehydrogenase: LOC307049293 (307049293), LOC307057455 (307057455), DLD (307057827).
* L-Glutamate <=> 2-Oxoglutarate. L-Glutamate + NAD+ + H2O <=> 2-Oxoglutarate + Ammonia + NADH + H+ (R00243, EC 1.4.1.3). Catalysed by glutamate dehydrogenase (NAD(P)+): GLUD1.
* 2-Oxoglutarate <=> Succinyl-CoA. 2-Oxoglutarate + CoA + NAD+ <=> Succinyl-CoA + CO2 + NADH + H+ (R08549, EC 1.2.1.105). Catalysed by 2-oxoglutarate dehydrogenase E1 component: OGDHL (307053088), OGDH (307057706); dihydrolipoyl dehydrogenase: LOC307049293, LOC307057455, DLD; 2-oxoglutarate dehydrogenase E2 component (dihydrolipoamide succinyltransferase): DLST (307050476).
* L-Glutamate <=> 4-Aminobutanoate. L-Glutamate <=> 4-Aminobutanoate + CO2 (R00261, EC 4.1.1.15). Catalysed by glutamate decarboxylase: GAD2 (307050558), GAD1 (307057367).
* L-Glutamate <=> L-Glutamyl-tRNA(Glu). tRNA(Glu) + L-Glutamate + ATP <=> L-Glutamyl-tRNA(Glu) + Diphosphate + AMP (R05578, EC 6.1.1.17). Catalysed by glutamyl-tRNA synthetase: EARS2 (307063399); bifunctional glutamyl/prolyl-tRNA synthetase: EPRS1 (307047980).
* Porphobilinogen <=> Hydroxymethylbilane. 4 Porphobilinogen + H2O <=> Hydroxymethylbilane + 4 Ammonia (R00084, EC 2.5.1.61). Catalysed by hydroxymethylbilane synthase: HMBS (307055813).
* Hydroxymethylbilane <=> Uroporphyrinogen III. Hydroxymethylbilane <=> Uroporphyrinogen III + H2O (R03165, EC 4.2.1.75). Catalysed by uroporphyrinogen-III synthase: UROS (307054638).
* Isocitrate <=> 2-Oxoglutarate. Isocitrate + NAD+ <=> 2-Oxoglutarate + CO2 + NADH + H+ (R00709, EC 1.1.1.41). Catalysed by isocitrate dehydrogenase (NAD+): IDH3A (307050619), IDH3B (307063479), IDH3G (307069482).
* 3-Phospho-D-glycerate <=> 3-Phosphonooxypyruvate. 3-Phospho-D-glycerate + NAD+ <=> 3-Phosphonooxypyruvate + NADH + H+ (R01513, EC 1.1.1.95). Catalysed by D-3-phosphoglycerate dehydrogenase / 2-oxoglutarate reductase: PHGDH (307048264).
* L-Pipecolate <=> (S)-2,3,4,5-Tetrahydropyridine-2-carboxylate. L-Pipecolate + Oxygen <=> (S)-2,3,4,5-Tetrahydropyridine-2-carboxylate + Hydrogen peroxide (R02204, EC 1.5.3.7). Catalysed by sarcosine oxidase / L-pipecolate oxidase: PIPOX (307067964).
* 2-Phospho-D-glycerate <=> 3-Phospho-D-glycerate (R01518, EC 5.4.2.11). Catalysed by 2,3-bisphosphoglycerate-dependent phosphoglycerate mutase: PGAM1 (307056520), PGAM2 (307058092); bisphosphoglycerate/phosphoglycerate mutase: BPGM (307058243).
* 4-Maleylacetoacetate <=> 4-Fumarylacetoacetate (R03181, EC 5.2.1.2). Catalysed by maleylacetoacetate isomerase: GSTZ1 (307049817).
* 3-Fumarylpyruvate <=> Fumarate + Pyruvate. 3-Fumarylpyruvate + H2O <=> Fumarate + Pyruvate (R01085, EC 3.7.1.5). Catalysed by acylpyruvate hydrolase: FAHD1 (307063893).
* Gentisate aldehyde <=> 2,5-Dihydroxybenzoate. 2,5-Dihydroxybenzoate + Hydrogen peroxide <=> Gentisate aldehyde + Oxygen + H2O (R02657, EC 1.2.3.1). Catalysed by aldehyde oxidase: LOC307057402 (307057402).
* 5-Methyltetrahydrofolate <=> 5,10-Methylenetetrahydrofolate. 5-Methyltetrahydrofolate + NADP+ <=> 5,10-Methylenetetrahydrofolate + NADPH + H+ (R01224, EC 1.5.1.53). Catalysed by methylenetetrahydrofolate reductase (NADPH): MTHFR (307049023).
* D-Gluconic acid <=> 6-Phospho-D-gluconate. ATP + D-Gluconic acid <=> ADP + 6-Phospho-D-gluconate (R01737, EC 2.7.1.12). Catalysed by gluconokinase: IDNK (307054744).
* Xanthine <=> Urate. Xanthine + NAD+ + H2O <=> Urate + NADH + H+ (R02103, EC 1.17.1.4). Catalysed by xanthine dehydrogenase/oxidase: XDH (307064811).
* 3'-Phosphoadenylyl sulfate <=> Adenylyl sulfate. 3'-Phosphoadenylyl sulfate + H2O <=> Adenylyl sulfate + Orthophosphate (R00508, EC 3.1.3.7). Catalysed by 3'(2'), 5'-bisphosphate nucleotidase: BPNT1 (307048281); Golgi-resident PAP phosphatase: BPNT2 (307065384).
* UDP-glucose <=> UDP-glucuronate. UDP-glucose + H2O + 2 NAD+ <=> UDP-glucuronate + 2 NADH + 2 H+ (R00286, EC 1.1.1.22). Catalysed by UDPglucose 6-dehydrogenase: UGDH (307047749).
* O-Phospho-L-serine <=> L-Serine. O-Phospho-L-serine + H2O <=> L-Serine + Orthophosphate (R00582, EC 3.1.3.3). Catalysed by phosphoserine phosphatase: PSPH (307062795).
* Ethanol <=> Acetaldehyde. Ethanol + NADP+ <=> Acetaldehyde + NADPH + H+ (R00746, EC 1.1.1.2). Catalysed by alcohol dehydrogenase (NADP+): AKR1A1 (307048928).
* D-Fructose 1-phosphate <=> Glycerone phosphate. D-Fructose 1-phosphate <=> Glycerone phosphate + D-Glyceraldehyde (R02568, EC 4.1.2.13). Catalysed by fructose-bisphosphate aldolase, class I: ALDOB, ALDOA, ALDOC.
* alpha-D-Glucose <=> beta-D-Glucose (R01602, EC 5.1.3.3). Catalysed by aldose 1-epimerase: GALM (307064354).
* D-Glucono-1,5-lactone <=> D-Gluconic acid. D-Glucono-1,5-lactone + H2O <=> D-Gluconic acid (R01519, EC 3.1.1.17). Catalysed by gluconolactonase: RGN (307069392).
* beta-D-Glucose <=> beta-D-Glucose 6-phosphate. ATP + beta-D-Glucose <=> ADP + beta-D-Glucose 6-phosphate (R01600, EC 2.7.1.1). Catalysed by hexokinase: HK3 (307051896), HK1 (307058749), HKDC1 (307058764), HK2 (307064279).
* alpha-D-Glucose <=> alpha-D-Glucose 6-phosphate. ATP + alpha-D-Glucose <=> ADP + alpha-D-Glucose 6-phosphate (R01786, EC 2.7.1.1). Catalysed by hexokinase: HK3, HK1, HKDC1, HK2.
* D-Glucose 1-phosphate <=> alpha-D-Glucose 6-phosphate (R00959, EC 5.4.2.2). Catalysed by phosphoglucomutase: PGM1 (307048355).
* Benzoyl phosphate <=> Benzoate. Benzoyl phosphate + H2O <=> Benzoate + Orthophosphate (R01421, EC 3.6.1.7). Catalysed by acylphosphatase: ACYP1 (307049440), LOC307052405 (307052405), ACYP2 (307064162).
* Pyridoxal <=> 4-Pyridoxate. Pyridoxal + Oxygen + H2O <=> 4-Pyridoxate + Hydrogen peroxide (R01709, EC 1.2.3.1). Catalysed by aldehyde oxidase: LOC307057402.
* (S)-Lactate <=> Pyruvate. (S)-Lactate + NAD+ <=> Pyruvate + NADH + H+ (R00703, EC 1.1.1.27). Catalysed by L-lactate dehydrogenase: LOC307056100 (307056100), LDHA (307056317), LOC307056319 (307056319), LDHB (307060105), LDHAL6B (307061476), LOC307063429 (307063429), LOC307069477 (307069477).
* epsilon-Caprolactone <=> 6-Hydroxyhexanoic acid. epsilon-Caprolactone + H2O <=> 6-Hydroxyhexanoic acid (R03751, EC 3.1.1.17). Catalysed by gluconolactonase: RGN.
* 6-Hydroxyhexanoic acid <=> Adipate semialdehyde. 6-Hydroxyhexanoic acid + NADP+ <=> Adipate semialdehyde + NADPH + H+ (R05231, EC 1.1.1.2). Catalysed by alcohol dehydrogenase (NADP+): AKR1A1.
* 2,4-Diamino-6-nitrotoluene <=> 4-Acetamido-2-amino-6-nitrotoluene. 2,4-Diamino-6-nitrotoluene + Acetyl-CoA <=> 4-Acetamido-2-amino-6-nitrotoluene + CoA (R08036, EC 2.3.1.5). Catalysed by arylamine N-acetyltransferase: LOC307068638 (307068638), LOC307068706 (307068706).

Other genes on the map:
* AMACR (307052728): alpha-methylacyl-CoA racemase [K01796; EC 5.1.99.4]
